# Folate biosynthesis - Brucella canis HSK A52141
KEGG pathway bsk00790
Organism: Brucella canis HSK A52141 (Prokaryotes > Bacteria > Alphaproteobacteria > Brucella)
The steps and any description are KEGG's general ones. This genome's genes are matched to them by orthology.
Class: Metabolism > Metabolism of cofactors and vitamins

Tetrahydrofolate biosynthesis, GTP => THF (module M00126, complete in this genome)
(1) GTP => Formamidopyrimidine nucleoside triphosphate. GTP + H2O <=> Formamidopyrimidine nucleoside triphosphate (R00428, EC 3.5.4.16). Catalysed by GTP cyclohydrolase IA: BCA52141_I0015.
(2) Formamidopyrimidine nucleoside triphosphate => 2,5-Diaminopyrimidine nucleoside triphosphate. Formamidopyrimidine nucleoside triphosphate + H2O <=> 2,5-Diaminopyrimidine nucleoside triphosphate + Formate (R05046, EC 3.5.4.16). Catalysed by GTP cyclohydrolase IA: BCA52141_I0015.
(3) 2,5-Diaminopyrimidine nucleoside triphosphate <=> 2,5-Diamino-6-(5'-triphosphoryl-3',4'-trihydroxy-2'-oxopentyl)-amino-4-oxopyrimidine (R05048, EC 3.5.4.16). Catalysed by GTP cyclohydrolase IA: BCA52141_I0015.
(4) 2,5-Diamino-6-(5'-triphosphoryl-3',4'-trihydroxy-2'-oxopentyl)-amino-4-oxopyrimidine => 7,8-Dihydroneopterin 3'-triphosphate. 7,8-Dihydroneopterin 3'-triphosphate + H2O <=> 2,5-Diamino-6-(5'-triphosphoryl-3',4'-trihydroxy-2'-oxopentyl)-amino-4-oxopyrimidine (R04639, EC 3.5.4.16). Catalysed by GTP cyclohydrolase IA: BCA52141_I0015.
(5) 7,8-Dihydroneopterin 3'-triphosphate => Dihydroneopterin phosphate. Reaction R04638. No gene is listed for this step.
(6) Dihydroneopterin phosphate => 7,8-Dihydroneopterin. Reaction R04621. No gene is listed for this step.
Alternative to steps 5-6: 7,8-Dihydroneopterin 3'-triphosphate => 7,8-Dihydroneopterin. 7,8-Dihydroneopterin 3'-triphosphate + 3 H2O <=> 7,8-Dihydroneopterin + 3 Orthophosphate (R04620, EC 3.1.3.1). Catalysed by alkaline phosphatase: BCA52141_I3258.
(7) 7,8-Dihydroneopterin => 6-(Hydroxymethyl)-7,8-dihydropterin. 7,8-Dihydroneopterin <=> Glycolaldehyde + 6-(Hydroxymethyl)-7,8-dihydropterin (R03504, EC 4.1.2.25). Catalysed by 7,8-dihydroneopterin aldolase/epimerase/oxygenase: BCA52141_I0083.
(8) 6-(Hydroxymethyl)-7,8-dihydropterin => 6-Hydroxymethyl-7,8-dihydropterin diphosphate. ATP + 6-(Hydroxymethyl)-7,8-dihydropterin <=> AMP + 6-Hydroxymethyl-7,8-dihydropterin diphosphate (R03503, EC 2.7.6.3). Catalysed by 2-amino-4-hydroxy-6-hydroxymethyldihydropteridine diphosphokinase: BCA52141_I0082.
(9) From the product of step 7: 6-(Hydroxymethyl)-7,8-dihydropterin => Dihydropteroate. 6-(Hydroxymethyl)-7,8-dihydropterin + 4-Aminobenzoate <=> Dihydropteroate + H2O (R03066, EC 2.5.1.15). Catalysed by dihydropteroate synthase: BCA52141_I0084.
(10) From the product of step 8: 6-Hydroxymethyl-7,8-dihydropterin diphosphate => Dihydropteroate. 6-Hydroxymethyl-7,8-dihydropterin diphosphate + 4-Aminobenzoate <=> Diphosphate + Dihydropteroate (R03067, EC 2.5.1.15). Catalysed by dihydropteroate synthase: BCA52141_I0084.
(11) Dihydropteroate => Dihydrofolate. ATP + Dihydropteroate + L-Glutamate <=> ADP + Orthophosphate + Dihydrofolate (R02237, EC 6.3.2.12, 6.3.2.17). Catalysed by dihydrofolate synthase / folylpolyglutamate synthase: BCA52141_I1832.
(12) Dihydrofolate <=> Tetrahydrofolate. Tetrahydrofolate + NAD+ <=> Dihydrofolate + NADH + H+ (R00936, EC 1.5.1.3). Catalysed by dihydrofolate reductase: BCA52141_I2945. Alternatively: Tetrahydrofolate + NADP+ <=> Dihydrofolate + NADPH + H+ (R00939, EC 1.5.1.3). Catalysed by dihydrofolate reductase: BCA52141_I2945.

PreQ1 biosynthesis, GTP => 7-Aminomethyl-7-deazaguanine (module M00988, complete in this genome)
(1) GTP => Formamidopyrimidine nucleoside triphosphate. Reaction R00428 (BCA52141_I0015), as in step 1 of module M00126.
(2) Formamidopyrimidine nucleoside triphosphate => 2,5-Diaminopyrimidine nucleoside triphosphate. Reaction R05046 (BCA52141_I0015), as in step 2 of module M00126.
(3) 2,5-Diaminopyrimidine nucleoside triphosphate => 2,5-Diamino-6-(5'-triphosphoryl-3',4'-trihydroxy-2'-oxopentyl)-amino-4-oxopyrimidine. Reaction R05048 (BCA52141_I0015), as in step 3 of module M00126.
(4) 2,5-Diamino-6-(5'-triphosphoryl-3',4'-trihydroxy-2'-oxopentyl)-amino-4-oxopyrimidine => 7,8-Dihydroneopterin 3'-triphosphate. Reaction R04639 (BCA52141_I0015), as in step 4 of module M00126.
(5) 7,8-Dihydroneopterin 3'-triphosphate => 6-Carboxy-5,6,7,8-tetrahydropterin. 7,8-Dihydroneopterin 3'-triphosphate + H2O <=> 6-Carboxy-5,6,7,8-tetrahydropterin + Acetaldehyde + Triphosphate (R09959, EC 4.1.2.50). Catalysed by 6-pyruvoyltetrahydropterin/6-carboxytetrahydropterin synthase: BCA52141_I2052.
(6) 6-Carboxy-5,6,7,8-tetrahydropterin => 7-Carboxy-7-carbaguanine. 6-Carboxy-5,6,7,8-tetrahydropterin <=> 7-Carboxy-7-carbaguanine + Ammonia (R10002, EC 4.3.99.3). Catalysed by 7-carboxy-7-deazaguanine synthase: BCA52141_I2050.
(7) 7-Carboxy-7-carbaguanine => 7-Cyano-7-carbaguanine. 2 ATP + Ammonia + 7-Carboxy-7-carbaguanine <=> 2 AMP + 2 Diphosphate + 7-Cyano-7-carbaguanine (R09978, EC 6.3.4.20). Catalysed by 7-cyano-7-deazaguanine synthase: BCA52141_I2054.
(8) 7-Cyano-7-carbaguanine => 7-Aminomethyl-7-carbaguanine. 7-Aminomethyl-7-carbaguanine + 2 NADP+ <=> 7-Cyano-7-carbaguanine + 2 NADPH + 2 H+ (R07605, EC 1.7.1.13). Catalysed by 7-cyano-7-deazaguanine reductase: BCA52141_I3285.

Molybdenum cofactor biosynthesis, GTP => molybdenum cofactor (module M00880, complete in this genome)
(1) GTP => (8S)-3',8-Cyclo-7,8-dihydroguanosine 5'-triphosphate. GTP + S-Adenosyl-L-methionine + Reduced acceptor <=> (8S)-3',8-Cyclo-7,8-dihydroguanosine 5'-triphosphate + 5'-Deoxyadenosine + L-Methionine + Acceptor (R09394, EC 4.1.99.22). Catalysed by GTP 3',8-cyclase: BCA52141_I0193.
(2) (8S)-3',8-Cyclo-7,8-dihydroguanosine 5'-triphosphate => Precursor Z. (8S)-3',8-Cyclo-7,8-dihydroguanosine 5'-triphosphate + H2O <=> Precursor Z + Diphosphate (R11372, EC 4.6.1.17). Catalysed by cyclic pyranopterin monophosphate synthase: BCA52141_I3350.
(3) Precursor Z => Molybdopterin. Precursor Z + 2 Thiocarboxy-[sulfur-carrier protein] <=> Molybdopterin + 2 Sulfur-carrier protein (R09395, EC 2.8.1.12). Catalysed by molybdopterin synthase catalytic subunit: BCA52141_I0615.
(4) Molybdopterin => Adenylated molybdopterin. ATP + Molybdopterin <=> Diphosphate + Adenylated molybdopterin (R09726, EC 2.7.7.75). Catalysed by molybdopterin adenylyltransferase: BCA52141_II0480.
(5) Adenylated molybdopterin => Molybdoenzyme molybdenum cofactor. Adenylated molybdopterin + Molybdate <=> Molybdoenzyme molybdenum cofactor + AMP + H2O (R09735, EC 2.10.1.1). Catalysed by molybdopterin molybdotransferase: BCA52141_I3349.

Further reactions
GTP => 2,5-Diamino-6-(5-phospho-D-ribosylamino)pyrimidin-4(3H)-one. GTP + 4 H2O <=> Formate + 2,5-Diamino-6-(5-phospho-D-ribosylamino)pyrimidin-4(3H)-one + 2 Orthophosphate (R00425, EC 3.5.4.25). Catalysed by 3,4-dihydroxy 2-butanone 4-phosphate synthase / GTP cyclohydrolase II: BCA52141_I1006.
7,8-Dihydroneopterin 3'-triphosphate => 6-Pyruvoyltetrahydropterin. 7,8-Dihydroneopterin 3'-triphosphate <=> 6-Pyruvoyltetrahydropterin + Triphosphate (R04286, EC 4.2.3.12). Catalysed by 6-pyruvoyltetrahydropterin/6-carboxytetrahydropterin synthase: BCA52141_I2052.
7,8-Dihydroneopterin => 7,8-Dihydroxanthopterin. 7,8-Dihydroneopterin + Oxygen <=> 7,8-Dihydroxanthopterin + Formate + Glycolaldehyde (R11037, EC 1.13.11.81). Catalysed by 7,8-dihydroneopterin aldolase/epimerase/oxygenase: BCA52141_I0083.
7,8-Dihydroneopterin <=> 7,8-Dihydromonapterin (R11073, EC 5.1.99.8). Catalysed by 7,8-dihydroneopterin aldolase/epimerase/oxygenase: BCA52141_I0083.
Dihydrofolate <=> Folate. Dihydrofolate + NAD+ <=> Folate + NADH + H+ (R02235, EC 1.5.1.3). Catalysed by dihydrofolate reductase: BCA52141_I2945.
Folate => Tetrahydrofolate. Tetrahydrofolate + 2 NAD+ <=> Folate + 2 NADH + 2 H+ (R00937, EC 1.5.1.3). Catalysed by dihydrofolate reductase: BCA52141_I2945.
Tetrahydrofolate <=> THF-L-glutamate. ATP + Tetrahydrofolate + L-Glutamate <=> ADP + Orthophosphate + THF-L-glutamate (R00942, EC 6.3.2.17). Catalysed by dihydrofolate synthase / folylpolyglutamate synthase: BCA52141_I1832.
Folate => Tetrahydrofolate. Tetrahydrofolate + 2 NADP+ <=> Folate + 2 NADPH + 2 H+ (R00940, EC 1.5.1.3). Catalysed by dihydrofolate reductase: BCA52141_I2945.
Dihydrofolate <=> Folate. Dihydrofolate + NADP+ <=> Folate + NADPH + H+ (R02236, EC 1.5.1.3). Catalysed by dihydrofolate reductase: BCA52141_I2945.
4a-Hydroxytetrahydrobiopterin => Dihydrobiopterin. 4a-Hydroxytetrahydrobiopterin <=> Dihydrobiopterin + H2O (R04734, EC 4.2.1.96). Catalysed by 4a-hydroxytetrahydrobiopterin dehydratase: BCA52141_I1568.
7,8-Dihydrobiopterin => Tetrahydrobiopterin. Tetrahydrobiopterin + NADP+ <=> 7,8-Dihydrobiopterin + NADPH + H+ (R11765, EC 1.5.1.3). Catalysed by dihydrofolate reductase: BCA52141_I2945.
Molybdoenzyme molybdenum cofactor => Guanylyl molybdenum cofactor. Molybdoenzyme molybdenum cofactor + GTP <=> Guanylyl molybdenum cofactor + Diphosphate (R11581, EC 2.7.7.77). Catalysed by molybdenum cofactor guanylyltransferase: BCA52141_I0195.
Chorismate => 4-Amino-4-deoxychorismate. Chorismate + L-Glutamine <=> 4-Amino-4-deoxychorismate + L-Glutamate (R01716, EC 2.6.1.85). Catalysed by para-aminobenzoate synthetase component I: BCA52141_II1117.
4-Amino-4-deoxychorismate => 4-Aminobenzoate. 4-Amino-4-deoxychorismate <=> 4-Aminobenzoate + Pyruvate (R05553, EC 4.1.3.38). Catalysed by 4-amino-4-deoxychorismate lyase: BCA52141_II1118.
THF-polyglutamate <=> THF-polyglutamate. ATP + THF-polyglutamate(n) + L-Glutamate <=> ADP + Orthophosphate + THF-polyglutamate(n+1) (R04241, EC 6.3.2.17). Catalysed by dihydrofolate synthase / folylpolyglutamate synthase: BCA52141_I1832.

Modules complete in this genome
Tetrahydrofolate biosynthesis, GTP => THF (M00126)
Molybdenum cofactor biosynthesis, GTP => molybdenum cofactor (M00880)
PreQ1 biosynthesis, GTP => 7-Aminomethyl-7-deazaguanine (M00988)
